# Pyruvate metabolism - Mycobacterium avium subsp. paratuberculosis E1
KEGG pathway mavi00620
Organism: Mycobacterium avium subsp. paratuberculosis E1 (Prokaryotes > Bacteria > Actinomycetota > Mycobacterium)
The steps and any description are KEGG's general ones. This genome's genes are matched to them by orthology.
Class: Metabolism > Carbohydrate metabolism

Pyruvate oxidation, pyruvate => acetyl-CoA (module M00307, complete in this genome)
(1) Pyruvate + Thiamin diphosphate => 2-(alpha-Hydroxyethyl)thiamine diphosphate. Pyruvate + Thiamin diphosphate <=> 2-(alpha-Hydroxyethyl)thiamine diphosphate + CO2 (R00014, EC 1.2.4.1). Catalysed by pyruvate dehydrogenase E1 component: RC58_09150.
(2) 2-(alpha-Hydroxyethyl)thiamine diphosphate + Enzyme N6-(lipoyl)lysine <=> [Dihydrolipoyllysine-residue acetyltransferase] S-acetyldihydrolipoyllysine + Thiamin diphosphate (R03270, EC 1.2.4.1). Catalysed by pyruvate dehydrogenase E1 component: RC58_09150.
(3) [Dihydrolipoyllysine-residue acetyltransferase] S-acetyldihydrolipoyllysine <=> Acetyl-CoA + Enzyme N6-(dihydrolipoyl)lysine. Acetyl-CoA + Enzyme N6-(dihydrolipoyl)lysine <=> CoA + [Dihydrolipoyllysine-residue acetyltransferase] S-acetyldihydrolipoyllysine (R02569, EC 2.3.1.12). Catalysed by pyruvate dehydrogenase E2 component (dihydrolipoyllysine-residue acetyltransferase): RC58_09345.
  Alternative to steps 1-3: Pyruvate => Acetyl-CoA. Pyruvate + CoA + NAD+ <=> Acetyl-CoA + CO2 + NADH + H+ (R00209, EC 1.2.1.104). Catalysed by pyruvate dehydrogenase E1 component: RC58_09150; dihydrolipoyl dehydrogenase: RC58_20230; pyruvate dehydrogenase E2 component (dihydrolipoyllysine-residue acetyltransferase): RC58_09345. Alternatively: 2 Reduced ferredoxin + Acetyl-CoA + CO2 + 2 H+ <=> 2 Oxidized ferredoxin + Pyruvate + CoA (R01196, EC 1.2.7.11). Catalysed by 2-oxoglutarate/2-oxoacid ferredoxin oxidoreductase subunit alpha: RC58_07710; 2-oxoglutarate/2-oxoacid ferredoxin oxidoreductase subunit beta: RC58_07715.
(4) Enzyme N6-(dihydrolipoyl)lysine <=> Enzyme N6-(lipoyl)lysine. Enzyme N6-(dihydrolipoyl)lysine + NAD+ <=> Enzyme N6-(lipoyl)lysine + NADH + H+ (R07618, EC 1.8.1.4). Catalysed by dihydrolipoyl dehydrogenase: RC58_20230.

Phosphate acetyltransferase-acetate kinase pathway, acetyl-CoA => acetate (module M00579, complete in this genome)
(1) Acetyl-CoA <=> Acetyl phosphate. Acetyl-CoA + Orthophosphate <=> CoA + Acetyl phosphate (R00230, EC 2.3.1.8). Catalysed by phosphate acetyltransferase: RC58_19865.
(2) Acetyl phosphate <=> Acetate. ATP + Acetate <=> ADP + Acetyl phosphate (R00315, EC 2.7.2.1). Catalysed by acetate kinase: RC58_19870.

Further reactions
  Pyruvate <=> Phosphoenolpyruvate. ATP + Pyruvate + Orthophosphate <=> AMP + Phosphoenolpyruvate + Diphosphate (R00206, EC 2.7.9.1). Catalysed by pyruvate, orthophosphate dikinase: RC58_05730.
  Oxaloacetate <=> (S)-Malate. (S)-Malate + NAD+ <=> Oxaloacetate + NADH + H+ (R00342, EC 1.1.1.37). Catalysed by malate dehydrogenase: RC58_06335.
  Phosphoenolpyruvate => Pyruvate. ATP + Pyruvate <=> ADP + Phosphoenolpyruvate (R00200, EC 2.7.1.40). Catalysed by pyruvate kinase: RC58_12620.
  Acetyl phosphate => Acetate. Acetyl phosphate + H2O <=> Acetate + Orthophosphate (R00317, EC 3.6.1.7). Catalysed by acylphosphatase: RC58_03980.
  Acetate <=> Acetyl adenylate. ATP + Acetate <=> Diphosphate + Acetyl adenylate (R00316, EC 6.2.1.1). Catalysed by acetyl-CoA synthetase: RC58_17185.
  Acetyl adenylate <=> Acetyl-CoA. Acetyl adenylate + CoA <=> AMP + Acetyl-CoA (R00236, EC 6.2.1.1). Catalysed by acetyl-CoA synthetase: RC58_17185.
  Acetyl-CoA => Acetoacetyl-CoA. 2 Acetyl-CoA <=> CoA + Acetoacetyl-CoA (R00238, EC 2.3.1.9). Catalysed by acetyl-CoA C-acetyltransferase: RC58_00370, RC58_06880, RC58_07020, RC58_07135, RC58_08825, RC58_10555, RC58_11250, RC58_14705, RC58_15220, RC58_15750, RC58_16490.
  Acetyl-CoA => (S)-Malate. (S)-Malate + CoA <=> Acetyl-CoA + H2O + Glyoxylate (R00472, EC 2.3.3.9). Catalysed by malate synthase: RC58_11390.
  (S)-Malate <=> Pyruvate. (S)-Malate + NAD+ <=> Pyruvate + CO2 + NADH + H+ (R00214, EC 1.1.1.38). Catalysed by malate dehydrogenase (oxaloacetate-decarboxylating): RC58_06340.
  Pyruvate => Oxaloacetate. ATP + Pyruvate + HCO3- <=> ADP + Orthophosphate + Oxaloacetate (R00344, EC 6.4.1.1). Catalysed by pyruvate carboxylase: RC58_17780.
  Pyruvate => Acetate. Pyruvate + Ubiquinone + H2O <=> Acetate + Ubiquinol + CO2 (R03145, EC 1.2.5.1). Catalysed by pyruvate dehydrogenase (quinone): RC58_02565.
  Acetyl-CoA => Malonyl-CoA. ATP + Acetyl-CoA + HCO3- <=> ADP + Orthophosphate + Malonyl-CoA (R00742, EC 6.4.1.2). Catalysed by acetyl-CoA carboxylase biotin carboxyl carrier protein: RC58_02225; acetyl-CoA/propionyl-CoA/long-chain acyl-CoA carboxylase, biotin carboxylase, biotin carboxyl carrier protein: RC58_01800; acetyl-CoA/propionyl-CoA carboxylase carboxyl transferase subunit: RC58_09120.
  Acetyl-CoA => alpha-Isopropylmalate. alpha-Isopropylmalate + CoA <=> Acetyl-CoA + 3-Methyl-2-oxobutanoic acid + H2O (R01213, EC 2.3.3.13). Catalysed by 2-isopropylmalate synthase: RC58_17680.
  Phosphoenolpyruvate => Pyruvate. Nucleoside triphosphate + Pyruvate <=> NDP + Phosphoenolpyruvate (R02320, EC 2.7.1.40). Catalysed by pyruvate kinase: RC58_12620.
  Oxaloacetate <=> Phosphoenolpyruvate. GTP + Oxaloacetate <=> GDP + Phosphoenolpyruvate + CO2 (R00431, EC 4.1.1.32). Catalysed by phosphoenolpyruvate carboxykinase (GTP): RC58_00595.
  Oxaloacetate <=> Phosphoenolpyruvate. ITP + Oxaloacetate <=> IDP + Phosphoenolpyruvate + CO2 (R00726, EC 4.1.1.32). Catalysed by phosphoenolpyruvate carboxykinase (GTP): RC58_00595.
  (S)-Malate <=> Fumarate. (S)-Malate <=> Fumarate + H2O (R01082, EC 4.2.1.2). Catalysed by fumarate hydratase, class II: aspA (RC58_05580).
  (S)-Malate <=> Oxaloacetate. (S)-Malate + FAD <=> Oxaloacetate + FADH2 (R01257, EC 1.1.5.4). Catalysed by malate dehydrogenase (quinone): RC58_04345.
  (S)-Lactate => Pyruvate. (S)-Lactate + 2 Ferricytochrome c <=> Pyruvate + 2 Ferrocytochrome c + 2 H+ (R00196, EC 1.1.2.3). Catalysed by L-lactate dehydrogenase (cytochrome): RC58_11210.
  (S)-Lactate => Acetate. (S)-Lactate + Oxygen <=> Acetate + CO2 + H2O (R00319, EC 1.13.12.4). Catalysed by lactate 2-monooxygenase: RC58_01375, RC58_04155.
  Ethanol <=> Acetaldehyde. Ethanol + NADP+ <=> Acetaldehyde + NADPH + H+ (R00746, EC 1.1.1.2). Catalysed by alcohol dehydrogenase (NADP+): RC58_03435.
  Acetaldehyde <=> Acetyl-CoA. Acetaldehyde + CoA + NAD+ <=> Acetyl-CoA + NADH + H+ (R00228, EC 1.2.1.10). Catalysed by acetaldehyde dehydrogenase: RC58_16540.
  Acetaldehyde <=> Acetate. Acetaldehyde + NAD+ + H2O <=> Acetate + NADH + H+ (R00710, EC 1.2.1.3). Catalysed by aldehyde dehydrogenase (NAD+): RC58_00520, RC58_00975, RC58_01240, RC58_06115, RC58_07375, RC58_15390, RC58_16195.
  Acetaldehyde <=> Acetate. Acetaldehyde + NADP+ + H2O <=> Acetate + NADPH + H+ (R00711, EC 1.2.1.-). Catalysed by aldehyde dehydrogenase: RC58_20210.
  Ethanol <=> Acetaldehyde. Ethanol + NAD+ <=> Acetaldehyde + NADH + H+ (R00754, EC 1.1.1.1). Catalysed by S-(hydroxymethyl)glutathione dehydrogenase / alcohol dehydrogenase: RC58_16230; alcohol dehydrogenase, propanol-preferring: RC58_11280.
  (R)-S-Lactoylglutathione => (R)-Lactate. (R)-S-Lactoylglutathione + H2O <=> Glutathione + (R)-Lactate (R01736, EC 3.1.2.6). Catalysed by hydroxyacylglutathione hydrolase: RC58_13910.
  (R)-S-Lactoylglutathione <=> Methylglyoxal. (R)-S-Lactoylglutathione <=> Glutathione + Methylglyoxal (R02530, EC 4.4.1.5). Catalysed by lactoylglutathione lyase: RC58_00445, RC58_08975.

Other genes on the map
  RC58_17485: lactoylglutathione lyase

Modules complete in this genome
  Phosphate acetyltransferase-acetate kinase pathway, acetyl-CoA => acetate (M00579)
  Pyruvate oxidation, pyruvate => acetyl-CoA (M00307)
